Serinicoccus-marinus (paromita98/RECONSTRUCTION-OF-GENOME-SCALE-METABOLIC-MODEL): starch degradation V
Organism: Serinicoccus marinus
12 reactions and 4 genes.

reaction | equation | compartment | EC | gene rule | PMID
rxn00778_c0: D-Ribose 1,5-phosphomutase | Ribose 1-phosphate ⇌ ribose-5-phosphate | cytosol | 5.4.2.2, 2.7.5.1 | NZ_CP043808_1_2279645_2281066 or NZ_CP043808_1_888447_889832 | -
rxn02379_c0: alpha-D-Hexose 1-phosphate 1,6-phosphomutase | alpha-D-Hexose 1-phosphate ⇌ alpha-D-Hexose 6-phosphate | cytosol | 5.4.2.2, 2.7.5.1 | NZ_CP043808_1_2279645_2281066 or NZ_CP043808_1_888447_889832 | -
rxn06096_c0: 1,4-alpha-D-Glucan:orthophosphate alpha-D-glucosyltransferase | Phosphate + Starch → Glucose-1-phosphate + Amylose | cytosol | 2.4.1.1 | NZ_CP043808_1_3085029_3087434 | -
rxn00704_c0: alpha-D-Glucose 1-phosphate 1,6-phosphomutase | Glucose-1-phosphate ⇌ D-glucose-6-phosphate | cytosol | 5.4.2.2, 2.7.5.1 | NZ_CP043808_1_2279645_2281066 or NZ_CP043808_1_888447_889832 | -
rxn10363_c0: glycogen phosphorylase | Phosphate + branching glycogen ⇌ Glucose-1-phosphate + glycogen(n-1)branch | cytosol | 2.4.1.1 | NZ_CP043808_1_3085029_3087434 | -
rxn12204_c0: alpha-D-glucose 1,6-phosphomutase | Glucose-1-phosphate ⇌ beta-D-Glucose 6-phosphate | cytosol | 5.4.2.2, 2.7.5.1 | NZ_CP043808_1_2279645_2281066 or NZ_CP043808_1_888447_889832 | -
rxn08126_c0: Amylomaltase (maltotriose) | Maltose + Amylotriose ⇌ D-Glucose + Maltotetraose | cytosol | 2.4.1.25, 2.4.1.3 | NZ_CP043808_1_782360_784387 | -
rxn08127_c0: Amylomaltase (maltotetraose) | Maltose + Maltotetraose ⇌ D-Glucose + Maltopentaose | cytosol | 2.4.1.25, 2.4.1.3 | NZ_CP043808_1_782360_784387 | -
rxn08128_c0: Amylomaltase (maltopentaose) | Maltose + Maltopentaose ⇌ D-Glucose + Maltohexaose | cytosol | 2.4.1.25, 2.4.1.3 | NZ_CP043808_1_782360_784387 | -
rxn08129_c0: Amylomaltase (maltohexaose) | Maltose + Maltohexaose ⇌ D-Glucose + Maltoheptaose | cytosol | 2.4.1.25, 2.4.1.3 | NZ_CP043808_1_782360_784387 | -
rxn15115_c0: D-Ribose 1,5-phosphomutase | Ribose 1-phosphate ⇌ alpha-D-Ribose 5-phosphate | cytosol | 5.4.2.2, 2.7.5.1 | NZ_CP043808_1_2279645_2281066 or NZ_CP043808_1_888447_889832 | -
rxn15594_c0: R06185 | Phosphate + Dextrin → Glucose-1-phosphate + Amylose | cytosol | 2.4.1.1 | NZ_CP043808_1_3085029_3087434 | -